Pathway: Metabolic pathways - Pseudomonas coronafaciens pv. oryzae (part 2 of 8)
KEGG pathway pcof01100
Organism: Pseudomonas coronafaciens pv. oryzae (Prokaryotes > Bacteria > other Gammaproteobacteria > Pseudomonas)
Projected from a reference pathway through KEGG orthologs, so not all of it need apply to this organism.

Valine/isoleucine biosynthesis, pyruvate => valine / 2-oxobutanoate => isoleucine (module M00019, complete in this genome)
4) (R)-2,3-Dihydroxy-3-methylbutanoate <=> 3-Methyl-2-oxobutanoic acid. (R)-2,3-Dihydroxy-3-methylbutanoate <=> 3-Methyl-2-oxobutanoic acid + H2O (R04441, EC 4.2.1.9). Catalysed by dihydroxy-acid dehydratase: ilvD (POR16_02030).
5) 3-Methyl-2-oxobutanoic acid <=> L-Valine. L-Valine + 2-Oxoglutarate <=> 3-Methyl-2-oxobutanoic acid + L-Glutamate (R01214, EC 2.6.1.42). Catalysed by branched-chain amino acid aminotransferase: POR16_18515.
6) New starting compound: 2-Oxobutanoate <=> (S)-2-Aceto-2-hydroxybutanoate. Pyruvate + 2-Oxobutanoate <=> (S)-2-Aceto-2-hydroxybutanoate + CO2 (R08648, EC 2.2.1.6). Catalysed by acetolactate synthase I/II/III large subunit: POR16_19945; acetolactate synthase I/III small subunit: ilvN.
7) (S)-2-Aceto-2-hydroxybutanoate <=> (R)-3-Hydroxy-3-methyl-2-oxopentanoate (R05069, EC 1.1.1.86). Catalysed by ketol-acid reductoisomerase: ilvC.
8) (R)-3-Hydroxy-3-methyl-2-oxopentanoate => (R)-2,3-Dihydroxy-3-methylpentanoate. (R)-2,3-Dihydroxy-3-methylpentanoate + NADP+ <=> (R)-3-Hydroxy-3-methyl-2-oxopentanoate + NADPH + H+ (R05068, EC 1.1.1.86). Catalysed by ketol-acid reductoisomerase: ilvC.
9) (R)-2,3-Dihydroxy-3-methylpentanoate <=> (S)-3-Methyl-2-oxopentanoic acid. (R)-2,3-Dihydroxy-3-methylpentanoate <=> (S)-3-Methyl-2-oxopentanoic acid + H2O (R05070, EC 4.2.1.9). Catalysed by dihydroxy-acid dehydratase: ilvD.
10) (S)-3-Methyl-2-oxopentanoic acid <=> L-Isoleucine. L-Isoleucine + 2-Oxoglutarate <=> (S)-3-Methyl-2-oxopentanoic acid + L-Glutamate (R02199, EC 2.6.1.42). Catalysed by branched-chain amino acid aminotransferase: POR16_18515.

Heme biosynthesis, plants and bacteria, glutamate => heme (module M00121, complete in this genome)
1) L-Glutamate <=> L-Glutamyl-tRNA(Glu). tRNA(Glu) + L-Glutamate + ATP <=> L-Glutamyl-tRNA(Glu) + Diphosphate + AMP (R05578, EC 6.1.1.17). Catalysed by glutamyl-tRNA synthetase: POR16_08980.
2) L-Glutamyl-tRNA(Glu) <=> (S)-4-Amino-5-oxopentanoate. L-Glutamyl-tRNA(Glu) + NADPH + H+ <=> (S)-4-Amino-5-oxopentanoate + tRNA(Glu) + NADP+ (R04109, EC 1.2.1.70). Catalysed by glutamyl-tRNA reductase: POR16_19480.
3) (S)-4-Amino-5-oxopentanoate <=> 5-Aminolevulinate. 5-Aminolevulinate <=> (S)-4-Amino-5-oxopentanoate (R02272, EC 5.4.3.8). Catalysed by glutamate-1-semialdehyde 2,1-aminomutase: hemL (POR16_03305).
4) 5-Aminolevulinate <=> Porphobilinogen. 2 5-Aminolevulinate <=> Porphobilinogen + 2 H2O (R00036, EC 4.2.1.24). Catalysed by porphobilinogen synthase: hemB (POR16_01125).
5) Porphobilinogen <=> Hydroxymethylbilane. 4 Porphobilinogen + H2O <=> Hydroxymethylbilane + 4 Ammonia (R00084, EC 2.5.1.61). Catalysed by hydroxymethylbilane synthase: hemC (POR16_25755).
6) Hydroxymethylbilane <=> Uroporphyrinogen III. Hydroxymethylbilane <=> Uroporphyrinogen III + H2O (R03165, EC 4.2.1.75). Catalysed by uroporphyrinogen-III synthase: POR16_25750.
7) Uroporphyrinogen III <=> Coproporphyrinogen III. Uroporphyrinogen III <=> Coproporphyrinogen III + 4 CO2 (R03197, EC 4.1.1.37). Catalysed by uroporphyrinogen decarboxylase: hemE (POR16_01755).
8) Coproporphyrinogen III <=> Protoporphyrinogen IX. Coproporphyrinogen III + Oxygen <=> Protoporphyrinogen IX + 2 CO2 + 2 H2O (R03220, EC 1.3.3.3). Catalysed by coproporphyrinogen III oxidase: hemF (POR16_25525). Alternatively: Coproporphyrinogen III + 2 S-Adenosyl-L-methionine <=> Protoporphyrinogen IX + 2 CO2 + 2 L-Methionine + 2 5'-Deoxyadenosine (R06895, EC 1.3.98.3). Catalysed by oxygen-independent coproporphyrinogen III oxidase: hemN (POR16_08185).
9) Protoporphyrinogen IX <=> Protoporphyrin. Protoporphyrinogen IX + 3 Acceptor <=> Protoporphyrin + 3 Reduced acceptor (R12605, EC 1.3.99.-). Catalysed by protoporphyrinogen IX oxidase: hemJ (POR16_22210).
10) Protoporphyrin <=> Heme. Protoporphyrin + Fe2+ <=> Heme + 2 H+ (R00310, EC 4.98.1.1). Catalysed by protoporphyrin/coproporphyrin ferrochelatase: POR16_19385.

Lysine biosynthesis, succinyl-DAP pathway, aspartate => lysine (module M00016, complete in this genome)
1) L-Aspartate <=> 4-Phospho-L-aspartate. ATP + L-Aspartate <=> ADP + 4-Phospho-L-aspartate (R00480, EC 2.7.2.4). Catalysed by aspartate kinase: POR16_07480.
2) 4-Phospho-L-aspartate <=> L-Aspartate 4-semialdehyde. L-Aspartate 4-semialdehyde + Orthophosphate + NADP+ <=> 4-Phospho-L-aspartate + NADPH + H+ (R02291, EC 1.2.1.11). Catalysed by aspartate-semialdehyde dehydrogenase: asd (POR16_09045).
3) L-Aspartate 4-semialdehyde <=> (2S,4S)-4-Hydroxy-2,3,4,5-tetrahydrodipicolinate. L-Aspartate 4-semialdehyde + Pyruvate <=> (2S,4S)-4-Hydroxy-2,3,4,5-tetrahydrodipicolinate + H2O (R10147, EC 4.3.3.7). Catalysed by 4-hydroxy-tetrahydrodipicolinate synthase: POR16_03730, POR16_16960.
4) (2S,4S)-4-Hydroxy-2,3,4,5-tetrahydrodipicolinate <=> 2,3,4,5-Tetrahydrodipicolinate. 2,3,4,5-Tetrahydrodipicolinate + NAD+ + H2O <=> (2S,4S)-4-Hydroxy-2,3,4,5-tetrahydrodipicolinate + NADH + H+ (R04198, EC 1.17.1.8). Catalysed by 4-hydroxy-tetrahydrodipicolinate reductase: dapB (POR16_04385). Alternatively: 2,3,4,5-Tetrahydrodipicolinate + NADP+ + H2O <=> (2S,4S)-4-Hydroxy-2,3,4,5-tetrahydrodipicolinate + NADPH + H+ (R04199, EC 1.17.1.8). Catalysed by 4-hydroxy-tetrahydrodipicolinate reductase: dapB.
5) 2,3,4,5-Tetrahydrodipicolinate <=> N-Succinyl-2-L-amino-6-oxoheptanedioate. Succinyl-CoA + 2,3,4,5-Tetrahydrodipicolinate + H2O <=> CoA + N-Succinyl-2-L-amino-6-oxoheptanedioate (R04365, EC 2.3.1.117). Catalysed by 2,3,4,5-tetrahydropyridine-2,6-dicarboxylate N-succinyltransferase: dapD (POR16_17550).
6) N-Succinyl-2-L-amino-6-oxoheptanedioate <=> N-Succinyl-LL-2,6-diaminoheptanedioate. N-Succinyl-LL-2,6-diaminoheptanedioate + 2-Oxoglutarate <=> N-Succinyl-2-L-amino-6-oxoheptanedioate + L-Glutamate (R04475, EC 2.6.1.17). Catalysed by acetylornithine/N-succinyldiaminopimelate aminotransferase: POR16_11155; N-succinyldiaminopimelate aminotransferase: dapC (POR16_17530).
7) N-Succinyl-LL-2,6-diaminoheptanedioate <=> LL-2,6-Diaminoheptanedioate. N-Succinyl-LL-2,6-diaminoheptanedioate + H2O <=> Succinate + LL-2,6-Diaminoheptanedioate (R02734, EC 3.5.1.18). Catalysed by succinyl-diaminopimelate desuccinylase: dapE (POR16_17575).
8) LL-2,6-Diaminoheptanedioate <=> meso-2,6-Diaminoheptanedioate (R02735, EC 5.1.1.7). Catalysed by diaminopimelate epimerase: dapF (POR16_00395).
9) meso-2,6-Diaminoheptanedioate <=> L-Lysine. meso-2,6-Diaminoheptanedioate <=> L-Lysine + CO2 (R00451, EC 4.1.1.20). Catalysed by diaminopimelate decarboxylase: lysA (POR16_00400), POR16_12175.

Cobalamin biosynthesis, cobyrinate a,c-diamide => cobalamin (module M00122, complete in this genome)
1) Cob(II)yrinate a,c diamide <=> Adenosyl cobyrinate a,c diamide. 2 ATP + 2 Cob(II)yrinate a,c diamide + [Reduced NADPH---hemoprotein reductase] <=> 2 Triphosphate + 2 Adenosyl cobyrinate a,c diamide + [Oxidized NADPH---hemoprotein reductase] (R12184, EC 2.5.1.17). Catalysed by cob(I)alamin adenosyltransferase: POR16_04915; cob(I)alamin adenosyltransferase: cobO (POR16_06875).
2) Adenosyl cobyrinate a,c diamide <=> Adenosyl cobyrinate hexaamide. Adenosyl cobyrinate a,c diamide + 4 L-Glutamine + 4 ATP + 4 H2O <=> Adenosyl cobyrinate hexaamide + 4 L-Glutamate + 4 Orthophosphate + 4 ADP (R05225, EC 6.3.5.10). Catalysed by adenosylcobyric acid synthase: POR16_06900.
3) Adenosyl cobyrinate hexaamide <=> Adenosyl cobinamide. ATP + Adenosyl cobyrinate hexaamide + (R)-1-Aminopropan-2-ol <=> ADP + Orthophosphate + Adenosyl cobinamide (R07302, EC 6.3.1.10). Catalysed by cobalamin biosynthesis protein CobC: POR16_06895; adenosylcobinamide-phosphate synthase: POR16_06890.
4) Adenosyl cobinamide <=> Adenosyl cobinamide phosphate. Adenosyl cobinamide + ATP <=> Adenosyl cobinamide phosphate + ADP (R05221, EC 2.7.1.156). Catalysed by adenosylcobinamide kinase / adenosylcobinamide-phosphate guanylyltransferase: cobU (POR16_06905). Alternatively: Adenosyl cobinamide + GTP <=> Adenosyl cobinamide phosphate + GDP (R06558, EC 2.7.1.156). Catalysed by adenosylcobinamide kinase / adenosylcobinamide-phosphate guanylyltransferase: cobU.
* Alternative to steps 3-4: Adenosyl cobyrinate hexaamide <=> Adenosyl cobinamide phosphate. Adenosyl cobyrinate hexaamide + D-1-Aminopropan-2-ol O-phosphate + ATP <=> Adenosyl cobinamide phosphate + ADP + Orthophosphate (R06529, EC 6.3.1.10). Catalysed by cobalamin biosynthesis protein CobC: POR16_06895; adenosylcobinamide-phosphate synthase: POR16_06890.
5) Adenosyl cobinamide phosphate <=> Adenosine-GDP-cobinamide. Adenosyl cobinamide phosphate + GTP <=> Adenosine-GDP-cobinamide + Diphosphate (R05222, EC 2.7.7.62). Catalysed by adenosylcobinamide kinase / adenosylcobinamide-phosphate guanylyltransferase: cobU.
6) New starting compound: Dimethylbenzimidazole <=> N1-(5-Phospho-alpha-D-ribosyl)-5,6-dimethylbenzimidazole. Nicotinate D-ribonucleotide + Dimethylbenzimidazole <=> Nicotinate + N1-(5-Phospho-alpha-D-ribosyl)-5,6-dimethylbenzimidazole + H+ (R04148, EC 2.4.2.21). Catalysed by nicotinate-nucleotide--dimethylbenzimidazole phosphoribosyltransferase: cobT (POR16_06910).
7) N1-(5-Phospho-alpha-D-ribosyl)-5,6-dimethylbenzimidazole <=> alpha-Ribazole. N1-(5-Phospho-alpha-D-ribosyl)-5,6-dimethylbenzimidazole + H2O <=> alpha-Ribazole + Orthophosphate (R04594, EC 3.1.3.73). Catalysed by alpha-ribazole phosphatase: POR16_06915.
8) Adenosine-GDP-cobinamide + alpha-Ribazole <=> Cobamide coenzyme. Cobamide coenzyme + GMP <=> Adenosine-GDP-cobinamide + alpha-Ribazole (R05223, EC 2.7.8.26). Catalysed by adenosylcobinamide-GDP ribazoletransferase: POR16_06920.

Pimeloyl-ACP biosynthesis, BioC-BioH pathway, malonyl-ACP => pimeloyl-ACP (module M00572, complete in this genome)
1) Malonyl-[acyl-carrier protein] <=> Malonyl-[acp] methyl ester. S-Adenosyl-L-methionine + Malonyl-[acyl-carrier protein] <=> S-Adenosyl-L-homocysteine + Malonyl-[acp] methyl ester (R09543, EC 2.1.1.197). Catalysed by malonyl-CoA O-methyltransferase: bioC (POR16_23040).
2) Malonyl-[acp] methyl ester <=> 3-Ketoglutaryl-[acp] methyl ester. Malonyl-[acp] methyl ester + Malonyl-[acyl-carrier protein] <=> 3-Ketoglutaryl-[acp] methyl ester + CO2 + Acyl-carrier protein (R10115, EC 2.3.1.179, 2.3.1.41). Catalysed by 3-oxoacyl-[acyl-carrier-protein] synthase I: POR16_01800, fabB; 3-oxoacyl-[acyl-carrier-protein] synthase II: POR16_01785, fabF.
3) 3-Ketoglutaryl-[acp] methyl ester <=> 3-Hydroxyglutaryl-[acp] methyl ester. 3-Ketoglutaryl-[acp] methyl ester + NADPH + H+ <=> 3-Hydroxyglutaryl-[acp] methyl ester + NADP+ (R10116, EC 1.1.1.100). Catalysed by 3-oxoacyl-[acyl-carrier protein] reductase: fabG, POR16_05015, POR16_08565, POR16_21455.
4) 3-Hydroxyglutaryl-[acp] methyl ester <=> Enoylglutaryl-[acp] methyl ester. 3-Hydroxyglutaryl-[acp] methyl ester <=> Enoylglutaryl-[acp] methyl ester + H2O (R10117, EC 4.2.1.59). Catalysed by 3-hydroxyacyl-[acyl-carrier-protein] dehydratase: fabZ.
5) Enoylglutaryl-[acp] methyl ester <=> Glutaryl-[acp] methyl ester. Enoylglutaryl-[acp] methyl ester + NADPH + H+ <=> Glutaryl-[acp] methyl ester + NADP+ (R10118, EC 1.3.1.10). Catalysed by enoyl-[acyl-carrier protein] reductase I: POR16_15955.
6) Glutaryl-[acp] methyl ester <=> 3-Ketopimeloyl-[acp] methyl ester. Glutaryl-[acp] methyl ester + Malonyl-[acyl-carrier protein] <=> 3-Ketopimeloyl-[acp] methyl ester + CO2 + Acyl-carrier protein (R10119, EC 2.3.1.179, 2.3.1.41). Catalysed by 3-oxoacyl-[acyl-carrier-protein] synthase I: POR16_01800, fabB; 3-oxoacyl-[acyl-carrier-protein] synthase II: POR16_01785, fabF.
7) 3-Ketopimeloyl-[acp] methyl ester <=> 3-Hydroxypimeloyl-[acp] methyl ester. 3-Ketopimeloyl-[acp] methyl ester + NADPH + H+ <=> 3-Hydroxypimeloyl-[acp] methyl ester + NADP+ (R10120, EC 1.1.1.100). Catalysed by 3-oxoacyl-[acyl-carrier protein] reductase: fabG, POR16_05015, POR16_08565, POR16_21455.
8) 3-Hydroxypimeloyl-[acp] methyl ester <=> Enoylpimeloyl-[acp] methyl ester. 3-Hydroxypimeloyl-[acp] methyl ester <=> Enoylpimeloyl-[acp] methyl ester + H2O (R10121, EC 4.2.1.59). Catalysed by 3-hydroxyacyl-[acyl-carrier-protein] dehydratase: fabZ.
9) Enoylpimeloyl-[acp] methyl ester <=> Pimeloyl-[acyl-carrier protein] methyl ester. Enoylpimeloyl-[acp] methyl ester + NADPH + H+ <=> Pimeloyl-[acyl-carrier protein] methyl ester + NADP+ (R10122, EC 1.3.1.10). Catalysed by enoyl-[acyl-carrier protein] reductase I: POR16_15955.
10) Pimeloyl-[acyl-carrier protein] methyl ester <=> Pimeloyl-[acyl-carrier protein]. Pimeloyl-[acyl-carrier protein] methyl ester + H2O <=> Pimeloyl-[acyl-carrier protein] + Methanol (R09725, EC 3.1.1.85). Catalysed by pimeloyl-[acyl-carrier protein] methyl ester esterase: POR16_23045.

Riboflavin biosynthesis, plants and bacteria, GTP => riboflavin/FMN/FAD (module M00125, complete in this genome)
1) GTP <=> 2,5-Diamino-6-(5-phospho-D-ribosylamino)pyrimidin-4(3H)-one. GTP + 4 H2O <=> Formate + 2,5-Diamino-6-(5-phospho-D-ribosylamino)pyrimidin-4(3H)-one + 2 Orthophosphate (R00425, EC 3.5.4.25). Catalysed by GTP cyclohydrolase II: ribA (POR16_21640); 3,4-dihydroxy 2-butanone 4-phosphate synthase / GTP cyclohydrolase II: ribB (POR16_21660).
2) 2,5-Diamino-6-(5-phospho-D-ribosylamino)pyrimidin-4(3H)-one <=> 5-Amino-6-(5'-phosphoribosylamino)uracil. 2,5-Diamino-6-(5-phospho-D-ribosylamino)pyrimidin-4(3H)-one + H2O <=> 5-Amino-6-(5'-phosphoribosylamino)uracil + Ammonia (R03459, EC 3.5.4.26). Catalysed by diaminohydroxyphosphoribosylaminopyrimidine deaminase / 5-amino-6-(5-phosphoribosylamino)uracil reductase: ribD (POR16_21670).
3) 5-Amino-6-(5'-phosphoribosylamino)uracil <=> 5-Amino-6-(5'-phospho-D-ribitylamino)uracil. 5-Amino-6-(5'-phospho-D-ribitylamino)uracil + NADP+ <=> 5-Amino-6-(5'-phosphoribosylamino)uracil + NADPH + H+ (R03458, EC 1.1.1.193). Catalysed by diaminohydroxyphosphoribosylaminopyrimidine deaminase / 5-amino-6-(5-phosphoribosylamino)uracil reductase: ribD.
4) 5-Amino-6-(5'-phospho-D-ribitylamino)uracil <=> 5-Amino-6-(1-D-ribitylamino)uracil. 5-Amino-6-(5'-phospho-D-ribitylamino)uracil + H2O <=> 5-Amino-6-(1-D-ribitylamino)uracil + Orthophosphate (R07280, EC 3.1.3.104). Catalysed by FMN hydrolase / 5-amino-6-(5-phospho-D-ribitylamino)uracil phosphatase: POR16_00380.
5) New starting compound: D-Ribulose 5-phosphate <=> L-3,4-Dihydroxybutan-2-one 4-phosphate. D-Ribulose 5-phosphate <=> L-3,4-Dihydroxybutan-2-one 4-phosphate + Formate (R07281, EC 4.1.99.12). Catalysed by 3,4-dihydroxy 2-butanone 4-phosphate synthase / GTP cyclohydrolase II: ribB.
6) 5-Amino-6-(1-D-ribitylamino)uracil + L-3,4-Dihydroxybutan-2-one 4-phosphate <=> 6,7-Dimethyl-8-(D-ribityl)lumazine. 5-Amino-6-(1-D-ribitylamino)uracil + L-3,4-Dihydroxybutan-2-one 4-phosphate <=> 6,7-Dimethyl-8-(D-ribityl)lumazine + 2 H2O + Orthophosphate (R04457, EC 2.5.1.78). Catalysed by 6,7-dimethyl-8-ribityllumazine synthase: POR16_07465, ribE (POR16_21655).
7) 6,7-Dimethyl-8-(D-ribityl)lumazine <=> Riboflavin. 2 6,7-Dimethyl-8-(D-ribityl)lumazine <=> Riboflavin + 5-Amino-6-(1-D-ribitylamino)uracil (R00066, EC 2.5.1.9). Catalysed by riboflavin synthase: POR16_21665.
8) Riboflavin <=> FMN. ATP + Riboflavin <=> ADP + FMN (R00549, EC 2.7.1.26). Catalysed by riboflavin kinase / FMN adenylyltransferase: ribF (POR16_21100).
9) FMN <=> FAD. ATP + FMN <=> Diphosphate + FAD (R00161, EC 2.7.7.2). Catalysed by riboflavin kinase / FMN adenylyltransferase: ribF.

Histidine biosynthesis, PRPP => histidine (module M00026, complete in this genome)
1) 5-Phospho-alpha-D-ribose 1-diphosphate <=> 1-(5-Phospho-D-ribosyl)-ATP. 1-(5-Phospho-D-ribosyl)-ATP + Diphosphate <=> ATP + 5-Phospho-alpha-D-ribose 1-diphosphate (R01071, EC 2.4.2.17). Catalysed by ATP phosphoribosyltransferase: POR16_04695; ATP phosphoribosyltransferase regulatory subunit: POR16_02595.
2) 1-(5-Phospho-D-ribosyl)-ATP <=> Phosphoribosyl-AMP. 1-(5-Phospho-D-ribosyl)-ATP + H2O <=> Phosphoribosyl-AMP + Diphosphate (R04035, EC 3.6.1.31). Catalysed by phosphoribosyl-ATP pyrophosphohydrolase: POR16_01610.
3) Phosphoribosyl-AMP <=> 5-(5-Phospho-D-ribosylaminoformimino)-1-(5-phosphoribosyl)-imidazole-4-carboxamide. Phosphoribosyl-AMP + H2O <=> 5-(5-Phospho-D-ribosylaminoformimino)-1-(5-phosphoribosyl)-imidazole-4-carboxamide (R04037, EC 3.5.4.19). Catalysed by phosphoribosyl-AMP cyclohydrolase: hisI (POR16_01615).
4) 5-(5-Phospho-D-ribosylaminoformimino)-1-(5-phosphoribosyl)-imidazole-4-carboxamide <=> N-(5'-Phospho-D-1'-ribulosylformimino)-5-amino-1-(5''-phospho-D-ribosyl)-4-imidazolecarboxamide (R04640, EC 5.3.1.16). Catalysed by phosphoribosylformimino-5-aminoimidazole carboxamide ribotide isomerase: hisA (POR16_24050).
5) N-(5'-Phospho-D-1'-ribulosylformimino)-5-amino-1-(5''-phospho-D-ribosyl)-4-imidazolecarboxamide <=> D-erythro-1-(Imidazol-4-yl)glycerol 3-phosphate. N-(5'-Phospho-D-1'-ribulosylformimino)-5-amino-1-(5''-phospho-D-ribosyl)-4-imidazolecarboxamide + L-Glutamine <=> D-erythro-1-(Imidazol-4-yl)glycerol 3-phosphate + 1-(5'-Phosphoribosyl)-5-amino-4-imidazolecarboxamide + L-Glutamate (R04558, EC 4.3.2.10). Catalysed by imidazole glycerol-phosphate synthase subunit HisF: hisF (POR16_24045); imidazole glycerol-phosphate synthase subunit HisH: hisH (POR16_24060).
6) D-erythro-1-(Imidazol-4-yl)glycerol 3-phosphate <=> 3-(Imidazol-4-yl)-2-oxopropyl phosphate. D-erythro-1-(Imidazol-4-yl)glycerol 3-phosphate <=> 3-(Imidazol-4-yl)-2-oxopropyl phosphate + H2O (R03457, EC 4.2.1.19). Catalysed by imidazoleglycerol-phosphate dehydratase: hisB (POR16_24065).
7) 3-(Imidazol-4-yl)-2-oxopropyl phosphate <=> L-Histidinol phosphate. L-Histidinol phosphate + 2-Oxoglutarate <=> 3-(Imidazol-4-yl)-2-oxopropyl phosphate + L-Glutamate (R03243, EC 2.6.1.9). Catalysed by histidinol-phosphate aminotransferase: POR16_04705.
8) L-Histidinol phosphate <=> L-Histidinol. Reaction R03013. No gene is listed for this step.
9) L-Histidinol <=> L-Histidinal. L-Histidinol + NAD+ <=> L-Histidinal + NADH + H+ (R03012, EC 1.1.1.23). Catalysed by histidinol dehydrogenase: hisD (POR16_04700).
10) L-Histidinal <=> L-Histidine. L-Histidinal + H2O + NAD+ <=> L-Histidine + NADH + H+ (R01163, EC 1.1.1.23). Catalysed by histidinol dehydrogenase: hisD.

Methionine salvage pathway (module M00034, complete in this genome)
1) L-Methionine <=> S-Adenosyl-L-methionine. Orthophosphate + Diphosphate + S-Adenosyl-L-methionine <=> ATP + L-Methionine + H2O (R00177, EC 2.5.1.6). Catalysed by S-adenosylmethionine synthetase: POR16_23590.
2) S-Adenosyl-L-methionine <=> S-Adenosylmethioninamine. S-Adenosyl-L-methionine + H+ <=> S-Adenosylmethioninamine + CO2 (R00178, EC 4.1.1.50). Catalysed by S-adenosylmethionine decarboxylase: speD (POR16_22235).
3) S-Adenosylmethioninamine <=> 5'-Methylthioadenosine. S-Adenosylmethioninamine + Putrescine <=> 5'-Methylthioadenosine + Spermidine (R01920, EC 2.5.1.16). Catalysed by spermidine synthase: speE (POR16_08460).
4) 5'-Methylthioadenosine <=> 5-Methylthio-D-ribose. Reaction R01401. No gene is listed for this step.
5) 5-Methylthio-D-ribose <=> S-Methyl-5-thio-D-ribose 1-phosphate. Reaction R04143. No gene is listed for this step.
* Alternative to steps 4-5: 5'-Methylthioadenosine <=> S-Methyl-5-thio-D-ribose 1-phosphate. 5'-Methylthioadenosine + Orthophosphate <=> Adenine + S-Methyl-5-thio-D-ribose 1-phosphate (R01402, EC 2.4.2.28). Catalysed by purine-nucleoside/S-methyl-5'-thioadenosine phosphorylase / adenosine deaminase: pgeF (POR16_20995).
6) S-Methyl-5-thio-D-ribose 1-phosphate <=> S-Methyl-5-thio-D-ribulose 1-phosphate (R04420, EC 5.3.1.23). Catalysed by methylthioribose-1-phosphate isomerase: mtnA (POR16_07045).
7) S-Methyl-5-thio-D-ribulose 1-phosphate <=> 2,3-Diketo-5-methylthiopentyl-1-phosphate. S-Methyl-5-thio-D-ribulose 1-phosphate <=> 2,3-Diketo-5-methylthiopentyl-1-phosphate + H2O (R07392, EC 4.2.1.109). Catalysed by methylthioribulose-1-phosphate dehydratase: POR16_08415.
8) 2,3-Diketo-5-methylthiopentyl-1-phosphate <=> 2-Hydroxy-3-keto-5-methylthiopentenyl-1-phosphate. Reaction R07393. No gene is listed for this step.
9) 2-Hydroxy-3-keto-5-methylthiopentenyl-1-phosphate <=> 1,2-Dihydroxy-5-(methylthio)pent-1-en-3-one. Reaction R07394. No gene is listed for this step.
* Alternative to steps 8-9: 2,3-Diketo-5-methylthiopentyl-1-phosphate <=> 1,2-Dihydroxy-5-(methylthio)pent-1-en-3-one. 2,3-Diketo-5-methylthiopentyl-1-phosphate + H2O <=> 1,2-Dihydroxy-5-(methylthio)pent-1-en-3-one + Orthophosphate (R07395, EC 3.1.3.77). Catalysed by enolase-phosphatase E1: mtnC (POR16_08425).
10) 1,2-Dihydroxy-5-(methylthio)pent-1-en-3-one <=> 4-Methylthio-2-oxobutanoic acid. 1,2-Dihydroxy-5-(methylthio)pent-1-en-3-one + Oxygen <=> 4-Methylthio-2-oxobutanoic acid + Formate (R07364, EC 1.13.11.54). Catalysed by 1,2-dihydroxy-3-keto-5-methylthiopentene dioxygenase: POR16_08420.
11) 4-Methylthio-2-oxobutanoic acid <=> L-Methionine. 4-Methylthio-2-oxobutanoic acid + L-Glutamate <=> L-Methionine + 2-Oxoglutarate (R07396, EC 2.6.1.57). Catalysed by aromatic-amino-acid transaminase: POR16_08970, POR16_24070.

Ubiquinone biosynthesis, prokaryotes, chorismate (+ polyprenyl-PP) => ubiquinol (module M00117, complete in this genome)
1) Chorismate <=> 4-Hydroxybenzoate. 4-Hydroxybenzoate + Pyruvate <=> Chorismate (R01302, EC 4.1.3.40). Catalysed by chorismate lyase: POR16_24740.
2) 4-Hydroxybenzoate + all-trans-Polyprenyl diphosphate <=> 4-Hydroxy-3-polyprenylbenzoate. all-trans-Polyprenyl diphosphate + 4-Hydroxybenzoate <=> 4-Hydroxy-3-polyprenylbenzoate + Diphosphate (R05000, EC 2.5.1.39). Catalysed by 4-hydroxybenzoate polyprenyltransferase: POR16_24745.
3) 4-Hydroxy-3-polyprenylbenzoate <=> 2-Polyprenylphenol. 2-Polyprenylphenol + CO2 <=> 4-Hydroxy-3-polyprenylbenzoate (R04985, EC 4.1.1.98). Catalysed by 4-hydroxy-3-polyprenylbenzoate decarboxylase: ubiD (POR16_01180); flavin prenyltransferase: POR16_21520.
4) 2-Polyprenylphenol <=> 2-Polyprenyl-6-hydroxyphenol. 2-Polyprenylphenol + NADPH + H+ + Oxygen <=> 2-Polyprenyl-6-hydroxyphenol + NADP+ + H2O (R08768, EC 1.14.13.240). Catalysed by 2-polyprenylphenol 6-hydroxylase: POR16_01280.
5) 2-Polyprenyl-6-hydroxyphenol <=> 2-Polyprenyl-6-methoxyphenol. 2-Polyprenyl-6-hydroxyphenol + S-Adenosyl-L-methionine <=> 2-Polyprenyl-6-methoxyphenol + S-Adenosyl-L-homocysteine (R08769, EC 2.1.1.222). Catalysed by 2-polyprenyl-6-hydroxyphenyl methylase / 3-demethylubiquinone-9 3-methyltransferase: ubiG (POR16_07035), POR16_25795.
6) 2-Polyprenyl-6-methoxyphenol <=> 2-Methoxy-6-all-trans-polyprenyl-1,4-benzoquinol. 2-Polyprenyl-6-methoxyphenol + Oxygen <=> 2-Methoxy-6-all-trans-polyprenyl-1,4-benzoquinol + H2O (R12658, EC 1.14.13.-). Catalysed by 2-octaprenyl-6-methoxyphenol hydroxylase: ubiH (POR16_01275).
7) 2-Methoxy-6-all-trans-polyprenyl-1,4-benzoquinol <=> 5-Methoxy-2-methyl-3-(all-trans-polyprenyl)benzene-1,4-diol. S-Adenosyl-L-methionine + 2-Methoxy-6-all-trans-polyprenyl-1,4-benzoquinol <=> S-Adenosyl-L-homocysteine + 5-Methoxy-2-methyl-3-(all-trans-polyprenyl)benzene-1,4-diol (R09737, EC 2.1.1.201). Catalysed by demethylmenaquinone methyltransferase / 2-methoxy-6-polyprenyl-1,4-benzoquinol methylase: ubiE (POR16_01630).
8) 5-Methoxy-2-methyl-3-(all-trans-polyprenyl)benzene-1,4-diol <=> 3-Demethylubiquinol. 5-Methoxy-2-methyl-3-(all-trans-polyprenyl)benzene-1,4-diol + Reduced acceptor + Oxygen <=> 3-Demethylubiquinol + Acceptor + H2O (R12067, EC 1.14.99.60). Catalysed by 3-demethoxyubiquinol 3-hydroxylase: coq7 (POR16_22230).
9) 3-Demethylubiquinol <=> Ubiquinol. S-Adenosyl-L-methionine + 3-Demethylubiquinol <=> S-Adenosyl-L-homocysteine + Ubiquinol (R12657, EC 2.1.1.64). Catalysed by 2-polyprenyl-6-hydroxyphenyl methylase / 3-demethylubiquinone-9 3-methyltransferase: ubiG, POR16_25795.

Lysine degradation, bacteria, L-lysine => glutarate => succinate/acetyl-CoA (module M00957, complete in this genome)
1) L-Lysine <=> 5-Aminopentanamide. L-Lysine + Oxygen <=> 5-Aminopentanamide + CO2 + H2O (R00449, EC 1.13.12.2). Catalysed by lysine 2-monooxygenase: POR16_22965.
2) 5-Aminopentanamide <=> 5-Aminopentanoate. 5-Aminopentanamide + H2O <=> 5-Aminopentanoate + Ammonia (R02273, EC 3.5.1.30). Catalysed by 5-aminopentanamidase: POR16_22970.
3) 5-Aminopentanoate <=> 5-Oxopentanoate. 5-Aminopentanoate + 2-Oxoglutarate <=> 5-Oxopentanoate + L-Glutamate (R02274, EC 2.6.1.48). Catalysed by 4-aminobutyrate aminotransferase / (S)-3-amino-2-methylpropionate transaminase / 5-aminovalerate transaminase: gabT (POR16_00585); 5-aminovalerate/4-aminobutyrate aminotransferase: gabT (POR16_00810).
4) 5-Oxopentanoate <=> Glutarate. 5-Oxopentanoate + NAD+ + H2O <=> Glutarate + NADH + H+ (R02401, EC 1.2.1.20). Catalysed by succinate-semialdehyde dehydrogenase / glutarate-semialdehyde dehydrogenase: POR16_00570, gabD (POR16_00805), POR16_11455.
5) Glutarate + 2-Oxoglutarate <=> (S)-2-Hydroxyglutarate + Succinate. Reaction R12216. No gene is listed for this step.
6) (S)-2-Hydroxyglutarate <=> 2-Oxoglutarate. Reaction R12217. No gene is listed for this step.
7) From the product of step 4: Glutarate <=> Glutaryl-CoA. Glutarate + Succinyl-CoA <=> Glutaryl-CoA + Succinate (R13035, EC 2.8.3.-). Catalysed by glutaryl-CoA transferase: POR16_24670.
8) Glutaryl-CoA <=> Crotonoyl-CoA. Glutaryl-CoA + Electron-transferring flavoprotein <=> Crotonoyl-CoA + Reduced electron-transferring flavoprotein + CO2 (R02488, EC 1.3.8.6). Catalysed by glutaryl-CoA dehydrogenase: POR16_24675.
9) Crotonoyl-CoA <=> (S)-3-Hydroxybutanoyl-CoA. Reaction R03026 (POR16_13580, fadB), as in step 26 of module M00087.
10) (S)-3-Hydroxybutanoyl-CoA <=> Acetoacetyl-CoA. Reaction R01975 (fadB), as in step 27 of module M00087.
11) Acetoacetyl-CoA <=> Acetyl-CoA. Reaction R00238 (POR16_12650, POR16_13585, POR16_20055, POR16_21450, fadA), as in step 28 of module M00087.

Deoxyribonucleotide biosynthesis, ADP/GDP/CDP/UDP => dATP/dGTP/dCTP/dUTP (module M00053, complete in this genome)
1) ADP <=> dADP. dADP + Thioredoxin disulfide + H2O <=> Thioredoxin + ADP (R02017, EC 1.17.4.1). Catalysed by ribonucleoside-diphosphate reductase alpha chain: POR16_06680; ribonucleoside-diphosphate reductase beta chain: POR16_06670.
2) dADP <=> dATP. ATP + dADP <=> ADP + dATP (R01137, EC 2.7.4.6). Catalysed by nucleoside-diphosphate kinase: POR16_18015.
3) New starting compound: GDP <=> dGDP. dGDP + Thioredoxin disulfide + H2O <=> GDP + Thioredoxin (R02019, EC 1.17.4.1). Catalysed by ribonucleoside-diphosphate reductase alpha chain: POR16_06680; ribonucleoside-diphosphate reductase beta chain: POR16_06670.
4) dGDP <=> dGTP. ATP + dGDP <=> ADP + dGTP (R01857, EC 2.7.4.6). Catalysed by nucleoside-diphosphate kinase: POR16_18015.
5) New starting compound: CDP <=> dCDP. dCDP + Thioredoxin disulfide + H2O <=> Thioredoxin + CDP (R02024, EC 1.17.4.1). Catalysed by ribonucleoside-diphosphate reductase alpha chain: POR16_06680; ribonucleoside-diphosphate reductase beta chain: POR16_06670.
6) dCDP <=> dCTP. ATP + dCDP <=> ADP + dCTP (R02326, EC 2.7.4.6). Catalysed by nucleoside-diphosphate kinase: POR16_18015.
7) New starting compound: UDP <=> dUDP. dUDP + Thioredoxin disulfide + H2O <=> Thioredoxin + UDP (R02018, EC 1.17.4.1). Catalysed by ribonucleoside-diphosphate reductase alpha chain: POR16_06680; ribonucleoside-diphosphate reductase beta chain: POR16_06670.
8) dUDP <=> dUTP. ATP + dUDP <=> ADP + dUTP (R02331, EC 2.7.4.6). Catalysed by nucleoside-diphosphate kinase: POR16_18015.

Gluconeogenesis, oxaloacetate => fructose-6P (module M00003, complete in this genome)
1) Oxaloacetate <=> Phosphoenolpyruvate. ATP + Oxaloacetate <=> ADP + Phosphoenolpyruvate + CO2 (R00341, EC 4.1.1.49). Catalysed by phosphoenolpyruvate carboxykinase (ATP): POR16_00470.
2) Phosphoenolpyruvate <=> 2-Phospho-D-glycerate. 2-Phospho-D-glycerate <=> Phosphoenolpyruvate + H2O (R00658, EC 4.2.1.11). Catalysed by enolase 1/2/3: POR16_17415, POR16_20610.
3) 2-Phospho-D-glycerate <=> 3-Phospho-D-glycerate (R01518, EC 5.4.2.12). Catalysed by 2,3-bisphosphoglycerate-independent phosphoglycerate mutase: POR16_24020.
4) 3-Phospho-D-glycerate <=> 3-Phospho-D-glyceroyl phosphate. ATP + 3-Phospho-D-glycerate <=> ADP + 3-Phospho-D-glyceroyl phosphate (R01512, EC 2.7.2.3). Catalysed by phosphoglycerate kinase: pgk (POR16_23570).
5) 3-Phospho-D-glyceroyl phosphate <=> D-Glyceraldehyde 3-phosphate. D-Glyceraldehyde 3-phosphate + Orthophosphate + NAD+ <=> 3-Phospho-D-glyceroyl phosphate + NADH + H+ (R01061, EC 1.2.1.12). Catalysed by glyceraldehyde 3-phosphate dehydrogenase (phosphorylating): POR16_08590, gap (POR16_18720).
6) D-Glyceraldehyde 3-phosphate <=> Glycerone phosphate (R01015, EC 5.3.1.1). Catalysed by triosephosphate isomerase (TIM): POR16_04430.
7) Glycerone phosphate + D-Glyceraldehyde 3-phosphate <=> D-Fructose 1,6-bisphosphate. D-Fructose 1,6-bisphosphate <=> Glycerone phosphate + D-Glyceraldehyde 3-phosphate (R01068, EC 4.1.2.13). Catalysed by fructose-bisphosphate aldolase, class II: fba (POR16_23550).
8) D-Fructose 1,6-bisphosphate <=> D-Fructose 6-phosphate. D-Fructose 1,6-bisphosphate + H2O <=> D-Fructose 6-phosphate + Orthophosphate (R00762, EC 3.1.3.11). Catalysed by fructose-1,6-bisphosphatase I: POR16_01540.

Siroheme biosynthesis, glutamyl-tRNA => siroheme (module M00846, complete in this genome)
1) L-Glutamyl-tRNA(Glu) <=> (S)-4-Amino-5-oxopentanoate. Reaction R04109 (POR16_19480), as in step 2 of module M00121.
2) (S)-4-Amino-5-oxopentanoate <=> 5-Aminolevulinate. Reaction R02272 (hemL), as in step 3 of module M00121.
3) 5-Aminolevulinate <=> Porphobilinogen. Reaction R00036 (hemB), as in step 4 of module M00121.
4) Porphobilinogen <=> Hydroxymethylbilane. Reaction R00084 (hemC), as in step 5 of module M00121.
5) Hydroxymethylbilane <=> Uroporphyrinogen III. Reaction R03165 (POR16_25750), as in step 6 of module M00121.
6) Uroporphyrinogen III <=> Precorrin 2. 2 S-Adenosyl-L-methionine + Uroporphyrinogen III <=> 2 S-Adenosyl-L-homocysteine + Precorrin 2 (R03194, EC 2.1.1.107). Catalysed by uroporphyrin-III C-methyltransferase / precorrin-2 dehydrogenase / sirohydrochlorin ferrochelatase: cobA (POR16_14400); uroporphyrin-III C-methyltransferase: cobA (POR16_09615); uroporphyrin-III C-methyltransferase: POR16_25745.
7) Precorrin 2 <=> Sirohydrochlorin. Precorrin 2 + NAD+ <=> Sirohydrochlorin + NADH + H+ (R03947, EC 1.3.1.76). Catalysed by uroporphyrin-III C-methyltransferase / precorrin-2 dehydrogenase / sirohydrochlorin ferrochelatase: cobA.
8) Sirohydrochlorin <=> Siroheme. Siroheme + 2 H+ <=> Fe2+ + Sirohydrochlorin (R02864, EC 4.99.1.4). Catalysed by uroporphyrin-III C-methyltransferase / precorrin-2 dehydrogenase / sirohydrochlorin ferrochelatase: cobA.

PreQ1 biosynthesis, GTP => 7-Aminomethyl-7-deazaguanine (module M00988, complete in this genome)
1) GTP <=> Formamidopyrimidine nucleoside triphosphate. Reaction R00428 (folE, POR16_10700), as in step 1 of module M00126.
2) Formamidopyrimidine nucleoside triphosphate <=> 2,5-Diaminopyrimidine nucleoside triphosphate. Reaction R05046 (folE, POR16_10700), as in step 2 of module M00126.
3) 2,5-Diaminopyrimidine nucleoside triphosphate <=> 2,5-Diamino-6-(5'-triphosphoryl-3',4'-trihydroxy-2'-oxopentyl)-amino-4-oxopyrimidine. Reaction R05048 (folE, POR16_10700), as in step 3 of module M00126.
4) 2,5-Diamino-6-(5'-triphosphoryl-3',4'-trihydroxy-2'-oxopentyl)-amino-4-oxopyrimidine <=> 7,8-Dihydroneopterin 3'-triphosphate. Reaction R04639 (folE, POR16_10700), as in step 4 of module M00126.
5) 7,8-Dihydroneopterin 3'-triphosphate <=> 6-Carboxy-5,6,7,8-tetrahydropterin. 7,8-Dihydroneopterin 3'-triphosphate + H2O <=> 6-Carboxy-5,6,7,8-tetrahydropterin + Acetaldehyde + Triphosphate (R09959, EC 4.1.2.50). Catalysed by 6-pyruvoyltetrahydropterin/6-carboxytetrahydropterin synthase: queD (POR16_14605).
6) 6-Carboxy-5,6,7,8-tetrahydropterin <=> 7-Carboxy-7-carbaguanine. 6-Carboxy-5,6,7,8-tetrahydropterin <=> 7-Carboxy-7-carbaguanine + Ammonia (R10002, EC 4.3.99.3). Catalysed by 7-carboxy-7-deazaguanine synthase: queE (POR16_17125).
7) 7-Carboxy-7-carbaguanine <=> 7-Cyano-7-carbaguanine. 2 ATP + Ammonia + 7-Carboxy-7-carbaguanine <=> 2 AMP + 2 Diphosphate + 7-Cyano-7-carbaguanine (R09978, EC 6.3.4.20). Catalysed by 7-cyano-7-deazaguanine synthase: queC (POR16_17120).
8) 7-Cyano-7-carbaguanine <=> 7-Aminomethyl-7-carbaguanine. 7-Aminomethyl-7-carbaguanine + 2 NADP+ <=> 7-Cyano-7-carbaguanine + 2 NADPH + 2 H+ (R07605, EC 1.7.1.13). Catalysed by 7-cyano-7-deazaguanine reductase: queF (POR16_08640).

Methylcitrate cycle (module M00982, complete in this genome)
1) Oxaloacetate + Propanoyl-CoA <=> 2-Methylcitrate. 2-Methylcitrate + CoA <=> Propanoyl-CoA + Oxaloacetate + H2O (R00931, EC 2.3.3.5). Catalysed by 2-methylcitrate synthase: prpC.
2) 2-Methylcitrate <=> 2-Methyl-trans-aconitate. 2-Methylcitrate <=> 2-Methyl-trans-aconitate + H2O (R11263, EC 4.2.1.117). Catalysed by 2-methylcitrate dehydratase (2-methyl-trans-aconitate forming): acnD (POR16_09555).
3) 2-Methyl-trans-aconitate <=> (Z)-But-2-ene-1,2,3-tricarboxylate (R11264, EC 5.3.3.-). Catalysed by 2-methylaconitate isomerase: prpF (POR16_09565).
